One subsystem of The Consensus Genome-Scale Metabolic Model of Yeast (SystemsBioinformatics/pub-data), a genome-scale metabolic model of Saccharomyces cerevisiae S288C: 71 reactions and 61 genes.

reaction | equation | compartment | EC | gene rule | PMID
3-methyl-2-oxobutanoate decarboxylase | 3-methyl-2-oxobutanoate + H+ → carbon dioxide + isobutyraldehyde | cytoplasm | 4.1.1.-, 4.1.1.1, 4.1.1.43, 4.1.1.74 | PDC6 [YGR087C] or PDC1 [YLR044C] or PDC5 [YLR134W] | -
aldehyde dehydrogenase (isobutyl alcohol, NAD) | H+ + isobutyraldehyde + NADH → isobutanol + NAD | cytoplasm | 1.1.1.-, 1.1.1.1, 1.1.1.284 | ADH5 [YBR145W] or SFA1 [YDL168W] or ADH1 [YOL086C] | -
aldehyde dehydrogenase (isobutyl alcohol, NADP) | H+ + isobutyraldehyde + NADPH → isobutanol + NADP(+) | cytoplasm | 1.1.1.2 | ADH7 [YCR105W] or ADH6 [YMR318C] | -
aldehyde dehydrogenase (acetaldehyde, NADP) | acetaldehyde + H2O + NADP(+) → acetate + 2 H+ + NADPH | cytoplasm | 1.2.1.4 | ALD6 [YPL061W] | -
acetyl-CoA synthetase | acetate + ATP + coenzyme A → acetyl-CoA + AMP + diphosphate | cytoplasm | 6.2.1.1 | ACS1 [YAL054C] or ACS2 [YLR153C] | -
aldehyde dehydrogenase (indole-3-acetaldehyde, NADP) | H2O + indol-3-ylacetaldehyde + NADP(+) → 2 H+ + indole-3-acetate + NADPH | cytoplasm | 1.2.1.4 | ALD6 [YPL061W] | -
3-methyl-2-oxopentanoate decarboxylase | (S)-3-methyl-2-oxopentanoate + H+ → 2-methylbutanal + carbon dioxide | cytoplasm | 4.1.1.-, 4.1.1.1, 4.1.1.43, 4.1.1.74 | THI3 [YDL080C] or PDC6 [YGR087C] or PDC1 [YLR044C] or PDC5 [YLR134W] | -
aldehyde dehydrogenase (2-methylbutanol, NAD) | 2-methylbutanal + H+ + NADH → 2-methylbutanol + NAD | cytoplasm | 1.1.1.-, 1.1.1.1, 1.1.1.284 | ADH5 [YBR145W] or SFA1 [YDL168W] or ADH1 [YOL086C] | -
aldehyde dehydrogenase (2-methylbutanol, NADP) | 2-methylbutanal + H+ + NADPH → 2-methylbutanol + NADP(+) | cytoplasm | 1.1.1.-, 1.1.1.2 | ADH7 [YCR105W] or YPR1 [YDR368W] or ADH6 [YMR318C] | -
4-methyl-2-oxopentanoate decarboxylase | 4-methyl-2-oxopentanoate + H+ → 3-methylbutanal + carbon dioxide | cytoplasm | 4.1.1.- | THI3 [YDL080C] | -
aldehyde dehydrogenase (isoamyl alcohol, NAD) | 3-methylbutanal + H+ + NADH → isoamylol + NAD | cytoplasm | 1.1.1.-, 1.1.1.1, 1.1.1.284 | ADH5 [YBR145W] or SFA1 [YDL168W] or ADH1 [YOL086C] | -
aldehyde dehydrogenase (isoamyl alcohol, NADP) | 3-methylbutanal + H+ + NADPH → isoamylol + NADP(+) | cytoplasm | 1.1.1.2 | ADH7 [YCR105W] or ADH6 [YMR318C] | -
acetyl-CoA synthetase nuclear | acetate + ATP + coenzyme A → acetyl-CoA + AMP + diphosphate | nucleus | 6.2.1.1 | ACS2 [YLR153C] | -
mitochondrial alcohol dehydrogenase | acetaldehyde + H+ + NADH → ethanol + NAD | mitochondrion | 1.1.1.1 | ADH4 [YGL256W] or ADH3 [YMR083W] | -
aldehyde dehydrogenase (2-methylbutanol, NAD) | 2-methylbutanal + H+ + NADH → 2-methylbutanol + NAD | mitochondrion | 1.1.1.1 | ADH4 [YGL256W] or ADH3 [YMR083W] | -
aldehyde dehydrogenase (2-phenylethanol, NAD) | H+ + NADH + phenylacetaldehyde → 2-phenylethanol + NAD | cytoplasm | 1.1.1.-, 1.1.1.1, 1.1.1.284 | ADH5 [YBR145W] or SFA1 [YDL168W] or ADH1 [YOL086C] | -
aldehyde dehydrogenase (2-phenylethanol, NAD) | H+ + NADH + phenylacetaldehyde → 2-phenylethanol + NAD | mitochondrion | 1.1.1.1 | ADH4 [YGL256W] or ADH3 [YMR083W] | -
aldehyde dehydrogenase (2-phenylethanol, NADP) | H+ + NADPH + phenylacetaldehyde → 2-phenylethanol + NADP(+) | cytoplasm | 1.1.1.2 | ADH7 [YCR105W] or ADH6 [YMR318C] | -
aldehyde dehydrogenase (3-aminopropanal, NAD) | 3-aminopropanal + H2O + NAD → beta-alanine + 2 H+ + NADH | cytoplasm | 1.2.1.3 | HFD1 [YMR110C] or ALD3 [YMR169C] or ALD2 [YMR170C] | -
aldehyde dehydrogenase (acetylaldehyde, NAD) | acetaldehyde + H2O + NAD → acetate + 2 H+ + NADH | mitochondrion | 1.2.1.5 | ALD4 [YOR374W] | -
acetyl-CoA synthetase | acetate + ATP + coenzyme A → acetyl-CoA + AMP + diphosphate | mitochondrion | 6.2.1.1 | ACS1 [YAL054C] | -
aldehyde dehydrogenase (acetylaldehyde, NADP) | acetaldehyde + H2O + NADP(+) → acetate + 2 H+ + NADPH | mitochondrion | 1.2.1.5 | ALD5 [YER073W] or ALD4 [YOR374W] | -
aldehyde dehydrogenase (indole-3-acetaldehyde, NAD) | H2O + indol-3-ylacetaldehyde + NAD → 2 H+ + indole-3-acetate + NADH | mitochondrion | 1.2.1.5 | ALD4 [YOR374W] | -
aldehyde dehydrogenase (indole-3-acetaldehyde, NADP) | H2O + indol-3-ylacetaldehyde + NADP(+) → 2 H+ + indole-3-acetate + NADPH | mitochondrion | 1.2.1.5 | ALD5 [YER073W] or ALD4 [YOR374W] | -
aldehyde dehydrogenase (isoamyl alcohol, NAD) | 3-methylbutanal + H+ + NADH → isoamylol + NAD | mitochondrion | 1.1.1.1 | ADH4 [YGL256W] or ADH3 [YMR083W] | -
aldehyde dehydrogenase (isobutyl alcohol, NAD) | H+ + isobutyraldehyde + NADH → isobutanol + NAD | mitochondrion | 1.1.1.1 | ADH4 [YGL256W] or ADH3 [YMR083W] | -
aldehyde dehydrogenase (phenylacetaldehyde, NAD) | H2O + NAD + phenylacetaldehyde → 2 H+ + NADH + phenylacetic acid | cytoplasm | 1.2.1.3 | ALD3 [YMR169C] or ALD2 [YMR170C] | -
aldehyde dehydrogenase (tryptophol, NAD) | H+ + indol-3-ylacetaldehyde + NADH → NAD + tryptophol | mitochondrion | 1.1.1.1 | ADH4 [YGL256W] or ADH3 [YMR083W] | -
Aminobutyraldehyde dehydrogenase | 4-aminobutanal + H2O + NAD → gamma-aminobutyrate + 2 H+ + NADH | mitochondrion | 1.2.1.5 | ALD4 [YOR374W] | -
D-fructose 1-phosphate D-glyceraldehyde-3-phosphate-lyase | D-fructose 1-phosphate ⇌ D-glyceraldehyde + dihydroxyacetone phosphate | cytoplasm | 4.1.2.13 | FBA1 [YKL060C] | -
fructose-bisphosphate aldolase | D-fructose 1,6-bisphosphate ⇌ dihydroxyacetone phosphate + glyceraldehyde 3-phosphate | cytoplasm | 4.1.2.13 | FBA1 [YKL060C] | -
sedoheptulose 1,7-bisphosphate D-glyceraldehyde-3-phosphate-lyase | sedoheptulose 1,7-bisphosphate ⇌ D-erythrose 4-phosphate + dihydroxyacetone phosphate | cytoplasm | 4.1.2.13 | FBA1 [YKL060C] | -
triose-phosphate isomerase | dihydroxyacetone phosphate ⇌ glyceraldehyde 3-phosphate | cytoplasm | 5.3.1.1 | TPI1 [YDR050C] | -
glyceraldehyde-3-phosphate dehydrogenase | glyceraldehyde 3-phosphate + NAD + phosphate ⇌ 1,3-bisphospho-D-glycerate + H+ + NADH | cytoplasm | 1.2.1.12 | TDH3 [YGR192C] or TDH1 [YJL052W] or TDH2 [YJR009C] | -
diphosphoglyceromutase | 1,3-bisphospho-D-glycerate ⇌ 2,3-bisphospho-D-glyceric acid + H+ | cytoplasm | 5.4.2.11 | GPM1 [YKL152C] | -
phosphoglycerate kinase | 1,3-bisphospho-D-glycerate + ADP ⇌ 3-phosphonato-D-glycerate(3-) + ATP | cytoplasm | 2.7.2.3 | PGK1 [YCR012W] | -
phosphoglycerate mutase | 3-phosphonato-D-glycerate(3-) ⇌ 2-phospho-D-glyceric acid | cytoplasm | 5.4.2.11 | YOR283W or GPM1 [YKL152C] | -
enolase | 2-phospho-D-glyceric acid ⇌ H2O + phosphoenolpyruvate | cytoplasm | 4.2.1.11 | ERR2 [YPL281C] or ENO1 [YGR254W] or ENO2 [YHR174W] or ERR3 [YMR323W] or ERR1 [YOR393W] | -
pyruvate kinase | ADP + H+ + phosphoenolpyruvate → ATP + pyruvate | cytoplasm | 2.7.1.40 | CDC19 [YAL038W] or PYK2 [YOR347C] | -
pyruvate decarboxylase | H+ + pyruvate → acetaldehyde + carbon dioxide | cytoplasm | 4.1.1.-, 4.1.1.1, 4.1.1.43, 4.1.1.74 | PDC6 [YGR087C] or PDC1 [YLR044C] or PDC5 [YLR134W] | -
acetaldehyde condensation | 2 acetaldehyde → (R)-acetoin | cytoplasm | 4.1.1.-, 4.1.1.1, 4.1.1.43, 4.1.1.74 | PDC6 [YGR087C] or PDC1 [YLR044C] or PDC5 [YLR134W] | -
pyruvate decarboxylase (acetoin-forming) | acetaldehyde + H+ + pyruvate → (R)-acetoin + carbon dioxide | cytoplasm | 4.1.1.-, 4.1.1.1, 4.1.1.43, 4.1.1.74 | PDC6 [YGR087C] or PDC1 [YLR044C] or PDC5 [YLR134W] | -
alcohol dehydrogenase, (acetaldehyde to ethanol) | acetaldehyde + H+ + NADH → ethanol + NAD | cytoplasm | 1.1.1.1 | ADH5 [YBR145W] or ADH1 [YOL086C] | -
alcohol dehydrogenase (ethanol to acetaldehyde) | ethanol + NAD → acetaldehyde + H+ + NADH | cytoplasm | 1.1.1.1 | ADH2 [YMR303C] | -
acetaldehyde dehydrogenase | acetaldehyde + H2O + NAD → acetate + 2 H+ + NADH | cytoplasm | 1.2.1.3 | HFD1 [YMR110C] or ALD2 [YMR170C] or ALD5 [YER073W] or ALD4 [YOR374W] | -
formaldehyde dehydrogenase | formaldehyde + glutathione + NAD → H+ + NADH + S-formylglutathione | cytoplasm | 1.1.1.-, 1.1.1.1, 1.1.1.284 | SFA1 [YDL168W] | -
glycine cleavage system | L-glycine + NAD + THF → 5,10-methylenetetrahydrofolate + ammonium + carbon dioxide + NADH | mitochondrion | 1.4.4.2, 1.8.1.4, 2.1.2.10 | GCV3 [YAL044C] and GCV1 [YDR019C] and LPD1 [YFL018C] and GCV2 [YMR189W] | -
hexokinase (D-fructose:ATP) | ATP + D-fructose → ADP + D-fructose 6-phosphate + H+ | cytoplasm | 2.7.1.1 | NGK1 [YLR446W] or HXK1 [YFR053C] or HXK2 [YGL253W] | -
glucose-6-phosphate isomerase | D-glucose 6-phosphate ⇌ D-fructose 6-phosphate | cytoplasm | 5.3.1.9 | PGI1 [YBR196C] | -
phosphofructokinase | ATP + D-fructose 6-phosphate → ADP + D-fructose 1,6-bisphosphate + H+ | cytoplasm | 2.7.1.11 | PFK2 [YMR205C] or (PFK1 [YGR240C] and PFK2 [YMR205C]) | -
fructose-bisphosphatase | D-fructose 1,6-bisphosphate + H2O → D-fructose 6-phosphate + phosphate | cytoplasm | 3.1.3.11 | FBP1 [YLR377C] | -
hexokinase (D-glucose:ATP) | ATP + D-glucose → ADP + D-glucose 6-phosphate + H+ | cytoplasm | 2.7.1.1, 2.7.1.2 | NGK1 [YLR446W] or GLK1 [YCL040W] or HXK1 [YFR053C] or HXK2 [YGL253W] or EMI2 [YDR516C] | -
phosphoglucomutase | D-glucose 6-phosphate ⇌ D-glucose 1-phosphate | cytoplasm | 5.4.2.2 | PGM2 [YMR105C] or PGM1 [YKL127W] | -
hexokinase (D-mannose:ATP) | ATP + D-mannose → ADP + D-mannose 6-phosphate + H+ | cytoplasm | 2.7.1.1 | NGK1 [YLR446W] or HXK1 [YFR053C] or HXK2 [YGL253W] | -
indole-3-pyruvate decarboxylase | H+ + indole-3-pyruvate → carbon dioxide + indol-3-ylacetaldehyde | cytoplasm | 4.1.1.-, 4.1.1.1, 4.1.1.43, 4.1.1.74 | PDC6 [YGR087C] or PDC1 [YLR044C] or PDC5 [YLR134W] | -
aldehyde dehydrogenase (tryptophol, NAD) | H+ + indol-3-ylacetaldehyde + NADH → NAD + tryptophol | cytoplasm | 1.1.1.-, 1.1.1.1, 1.1.1.284 | ADH5 [YBR145W] or SFA1 [YDL168W] or ADH1 [YOL086C] | -
phosphoenolpyruvate carboxykinase | ATP + oxaloacetate → ADP + carbon dioxide + phosphoenolpyruvate | cytoplasm | 4.1.1.49 | PCK1 [YKR097W] | -
phosphopentomutase | alpha-D-ribose 1-phosphate(2-) ⇌ ribose-5-phosphate | cytoplasm | 5.4.2.2, 5.4.2.7 | PGM1 [YKL127W] or PGM2 [YMR105C] or PRM15 [YMR278W] | -
pyruvate dehydrogenase | coenzyme A + NAD + pyruvate → acetyl-CoA + carbon dioxide + NADH | mitochondrion | 1.2.4.1, 1.8.1.4, 2.3.1.12 | PDB1 [YBR221C] and PDA1 [YER178W] and LPD1 [YFL018C] and PDX1 [YGR193C] and LAT1 [YNL071W] | -
tetrahydrofolate aminomethyltransferase | 5,10-methenyl-THF + H2O → 5-formyltetrahydrofolic acid + H+ | mitochondrion | 1.4.4.2, 1.8.1.4, 2.1.2.10 | GCV3 [YAL044C] and GCV1 [YDR019C] and LPD1 [YFL018C] and GCV2 [YMR189W] | -
UDPglucose 4-epimerase | UDP-D-glucose ⇌ UDP-D-galactose | cytoplasm | 5.1.3.2, 5.1.3.3 | GAL10 [YBR019C] | -
glycine-cleavage complex (lipoamide) | H+ + L-glycine + lipoamide → carbon dioxide + S(8)-aminomethyldihydrolipoamide | mitochondrion | 1.4.4.2, 1.8.1.4, 2.1.2.10 | GCV3 [YAL044C] and GCV1 [YDR019C] and LPD1 [YFL018C] and GCV2 [YMR189W] | -
glycine-cleavage system (lipoamide) | S(8)-aminomethyldihydrolipoamide + THF → 5,10-methylenetetrahydrofolate + ammonium + dihydrolipoamide | mitochondrion | 1.4.4.2, 1.8.1.4, 2.1.2.10 | GCV3 [YAL044C] and GCV1 [YDR019C] and LPD1 [YFL018C] and GCV2 [YMR189W] | -
glycine-cleavage complex (lipoamide) | dihydrolipoamide + NAD → H+ + lipoamide + NADH | mitochondrion | 1.2.4.2, 1.4.4.2, 1.8.1.4, 2.1.2.10, 2.3.1.61 | (GCV3 [YAL044C] and GCV1 [YDR019C] and LPD1 [YFL018C] and GCV2 [YMR189W]) or (KGD2 [YDR148C] and LPD1 [YFL018C] and KGD1 [YIL125W]) | -
oxoglutarate dehydrogenase (lipoamide) | 2-oxoglutarate + H+ + lipoamide → carbon dioxide + S(8)-succinyldihydrolipoamide | mitochondrion | 1.2.4.2, 1.8.1.4, 2.3.1.61 | KGD2 [YDR148C] and LPD1 [YFL018C] and KGD1 [YIL125W] | -
oxoglutarate dehydrogenase (dihydrolipoamide S-succinyltransferase) | coenzyme A + S(8)-succinyldihydrolipoamide → dihydrolipoamide + succinyl-CoA | mitochondrion | 1.2.4.2, 1.8.1.4, 2.3.1.61 | KGD2 [YDR148C] and LPD1 [YFL018C] and KGD1 [YIL125W] | -
glycine-cleavage complex (lipoylprotein) | L-glycine + lipoylprotein → carbon dioxide + S(8)-aminomethyldihydrolipoylprotein | mitochondrion | 1.4.4.2, 1.8.1.4, 2.1.2.10 | GCV3 [YAL044C] and GCV1 [YDR019C] and LPD1 [YFL018C] and GCV2 [YMR189W] | -
glycine-cleavage complex (lipoylprotein) | H+ + S(8)-aminomethyldihydrolipoylprotein + THF → 5,10-methylenetetrahydrofolate + ammonium + dihydrolipoylprotein | mitochondrion | 1.4.4.2, 1.8.1.4, 2.1.2.10 | GCV3 [YAL044C] and GCV1 [YDR019C] and LPD1 [YFL018C] and GCV2 [YMR189W] | -
glycine-cleavage complex (lipoylprotein) | dihydrolipoylprotein + NAD → H+ + lipoylprotein + NADH | mitochondrion | 1.4.4.2, 1.8.1.4, 2.1.2.10 | GCV3 [YAL044C] and GCV1 [YDR019C] and LPD1 [YFL018C] and GCV2 [YMR189W] | -
phosphofructokinase (s7p) | ATP + sedoheptulose 7-phosphate → ADP + H+ + sedoheptulose 1,7-bisphosphate | cytoplasm | 2.7.1.11 | PFK2 [YMR205C] or (PFK1 [YGR240C] and PFK2 [YMR205C]) | -
sedoheptulose bisphosphatase | H2O + sedoheptulose 1,7-bisphosphate → phosphate + sedoheptulose 7-phosphate | cytoplasm | 3.1.3.37 | SHB17 [YKR043C] | -

Subsystem: Gluconeogenesis